glucose_pkpd_v02 (matthiaskoenig/sbmlutils): Transport
Organism: an organism or community that the file does not name
115 reactions.
The model file names no subsystems; reactions are grouped by the subsystem or pathway that their identifiers have in BiGG, VMH, KEGG or MetaCyc, so a group may be only a fragment of its pathway.

reaction | equation | compartment | EC | gene rule | PMID
RenalClearance_glc: clearance glucose (kidney) | glucose (kidney) [kidney] → glucose (urine) [urine] | several | - | - | -
Flow_ve_lu_glc: inflow lung glucose | glucose (venous blood) [venous blood] → glucose (lung) [lung] | several | - | - | -
Flow_lu_ar_glc: outflow lung glucose | glucose (lung) [lung] → glucose (arterial blood) [arterial blood] | several | - | - | -
Flow_ar_re_glc: inflow rest glucose | glucose (arterial blood) [arterial blood] → glucose (rest) [rest of body] | several | - | - | -
Flow_re_ve_glc: outflow lung glucose | glucose (rest) [rest of body] → glucose (venous blood) [venous blood] | several | - | - | -
Flow_ar_ad_glc: inflow adipose glucose | glucose (arterial blood) [arterial blood] → glucose (adipose) [adipose] | several | - | - | -
Flow_ad_ve_glc: outflow adipose glucose | glucose (adipose) [adipose] → glucose (venous blood) [venous blood] | several | - | - | -
Flow_ar_br_glc: inflow brain glucose | glucose (arterial blood) [arterial blood] → glucose (brain) [brain] | several | - | - | -
Flow_br_ve_glc: outflow brain glucose | glucose (brain) [brain] → glucose (venous blood) [venous blood] | several | - | - | -
Flow_ar_gu_glc: inflow gut glucose | glucose (arterial blood) [arterial blood] → glucose (gut) [gut] | several | - | - | -
Flow_gu_li_glc: outflow gut glucose | glucose (gut) [gut] → glucose (liver) [liver] | several | - | - | -
Flow_li_ve_glc: outflow liver glucose | glucose (liver) [liver] → glucose (venous blood) [venous blood] | several | - | - | -
Flow_ar_he_glc: inflow heart glucose | glucose (arterial blood) [arterial blood] → glucose (heart) [heart] | several | - | - | -
Flow_he_ve_glc: outflow heart glucose | glucose (heart) [heart] → glucose (venous blood) [venous blood] | several | - | - | -
Flow_ar_ki_glc: inflow kidney glucose | glucose (arterial blood) [arterial blood] → glucose (kidney) [kidney] | several | - | - | -
Flow_ki_ve_glc: outflow kidney glucose | glucose (kidney) [kidney] → glucose (venous blood) [venous blood] | several | - | - | -
Flow_ar_li_glc: inflow liver glucose | glucose (arterial blood) [arterial blood] → glucose (liver) [liver] | several | - | - | -
Flow_ar_sp_glc: inflow spleen glucose | glucose (arterial blood) [arterial blood] → glucose (spleen) [spleen] | several | - | - | -
Flow_sp_li_glc: outflow spleen glucose | glucose (spleen) [spleen] → glucose (liver) [liver] | several | - | - | -
Flow_ar_mu_glc: inflow muscle glucose | glucose (arterial blood) [arterial blood] → glucose (muscle) [muscle] | several | - | - | -
Flow_mu_ve_glc: outflow muscle glucose | glucose (muscle) [muscle] → glucose (venous blood) [venous blood] | several | - | - | -
Flow_ar_pa_glc: inflow pancras glucose | glucose (arterial blood) [arterial blood] → glucose (pancreas) [pancreas] | several | - | - | -
Flow_pa_ve_glc: outflow pancras glucose | glucose (pancreas) [pancreas] → glucose (venous blood) [venous blood] | several | - | - | -
RenalClearance_lac: clearance lactate (kidney) | lactate (kidney) [kidney] → lactate (urine) [urine] | several | - | - | -
Flow_ve_lu_lac: inflow lung lactate | lactate (venous blood) [venous blood] → lactate (lung) [lung] | several | - | - | -
Flow_lu_ar_lac: outflow lung lactate | lactate (lung) [lung] → lactate (arterial blood) [arterial blood] | several | - | - | -
Flow_ar_re_lac: inflow rest lactate | lactate (arterial blood) [arterial blood] → lactate (rest) [rest of body] | several | - | - | -
Flow_re_ve_lac: outflow lung lactate | lactate (rest) [rest of body] → lactate (venous blood) [venous blood] | several | - | - | -
Flow_ar_ad_lac: inflow adipose lactate | lactate (arterial blood) [arterial blood] → lactate (adipose) [adipose] | several | - | - | -
Flow_ad_ve_lac: outflow adipose lactate | lactate (adipose) [adipose] → lactate (venous blood) [venous blood] | several | - | - | -
Flow_ar_br_lac: inflow brain lactate | lactate (arterial blood) [arterial blood] → lactate (brain) [brain] | several | - | - | -
Flow_br_ve_lac: outflow brain lactate | lactate (brain) [brain] → lactate (venous blood) [venous blood] | several | - | - | -
Flow_ar_gu_lac: inflow gut lactate | lactate (arterial blood) [arterial blood] → lactate (gut) [gut] | several | - | - | -
Flow_gu_li_lac: outflow gut lactate | lactate (gut) [gut] → lactate (liver) [liver] | several | - | - | -
Flow_li_ve_lac: outflow liver lactate | lactate (liver) [liver] → lactate (venous blood) [venous blood] | several | - | - | -
Flow_ar_he_lac: inflow heart lactate | lactate (arterial blood) [arterial blood] → lactate (heart) [heart] | several | - | - | -
Flow_he_ve_lac: outflow heart lactate | lactate (heart) [heart] → lactate (venous blood) [venous blood] | several | - | - | -
Flow_ar_ki_lac: inflow kidney lactate | lactate (arterial blood) [arterial blood] → lactate (kidney) [kidney] | several | - | - | -
Flow_ki_ve_lac: outflow kidney lactate | lactate (kidney) [kidney] → lactate (venous blood) [venous blood] | several | - | - | -
Flow_ar_li_lac: inflow liver lactate | lactate (arterial blood) [arterial blood] → lactate (liver) [liver] | several | - | - | -
Flow_ar_sp_lac: inflow spleen lactate | lactate (arterial blood) [arterial blood] → lactate (spleen) [spleen] | several | - | - | -
Flow_sp_li_lac: outflow spleen lactate | lactate (spleen) [spleen] → lactate (liver) [liver] | several | - | - | -
Flow_ar_mu_lac: inflow muscle lactate | lactate (arterial blood) [arterial blood] → lactate (muscle) [muscle] | several | - | - | -
Flow_mu_ve_lac: outflow muscle lactate | lactate (muscle) [muscle] → lactate (venous blood) [venous blood] | several | - | - | -
Flow_ar_pa_lac: inflow pancras lactate | lactate (arterial blood) [arterial blood] → lactate (pancreas) [pancreas] | several | - | - | -
Flow_pa_ve_lac: outflow pancras lactate | lactate (pancreas) [pancreas] → lactate (venous blood) [venous blood] | several | - | - | -
RenalClearance_ffa: clearance FFA (kidney) | FFA (kidney) [kidney] → FFA (urine) [urine] | several | - | - | -
Flow_ve_lu_ffa: inflow lung FFA | FFA (venous blood) [venous blood] → FFA (lung) [lung] | several | - | - | -
Flow_lu_ar_ffa: outflow lung FFA | FFA (lung) [lung] → FFA (arterial blood) [arterial blood] | several | - | - | -
Flow_ar_re_ffa: inflow rest FFA | FFA (arterial blood) [arterial blood] → FFA (rest) [rest of body] | several | - | - | -
Flow_re_ve_ffa: outflow lung FFA | FFA (rest) [rest of body] → FFA (venous blood) [venous blood] | several | - | - | -
Flow_ar_ad_ffa: inflow adipose FFA | FFA (arterial blood) [arterial blood] → FFA (adipose) [adipose] | several | - | - | -
Flow_ad_ve_ffa: outflow adipose FFA | FFA (adipose) [adipose] → FFA (venous blood) [venous blood] | several | - | - | -
Flow_ar_br_ffa: inflow brain FFA | FFA (arterial blood) [arterial blood] → FFA (brain) [brain] | several | - | - | -
Flow_br_ve_ffa: outflow brain FFA | FFA (brain) [brain] → FFA (venous blood) [venous blood] | several | - | - | -
Flow_ar_gu_ffa: inflow gut FFA | FFA (arterial blood) [arterial blood] → FFA (gut) [gut] | several | - | - | -
Flow_gu_li_ffa: outflow gut FFA | FFA (gut) [gut] → FFA (liver) [liver] | several | - | - | -
Flow_li_ve_ffa: outflow liver FFA | FFA (liver) [liver] → FFA (venous blood) [venous blood] | several | - | - | -
Flow_ar_he_ffa: inflow heart FFA | FFA (arterial blood) [arterial blood] → FFA (heart) [heart] | several | - | - | -
Flow_he_ve_ffa: outflow heart FFA | FFA (heart) [heart] → FFA (venous blood) [venous blood] | several | - | - | -
Flow_ar_ki_ffa: inflow kidney FFA | FFA (arterial blood) [arterial blood] → FFA (kidney) [kidney] | several | - | - | -
Flow_ki_ve_ffa: outflow kidney FFA | FFA (kidney) [kidney] → FFA (venous blood) [venous blood] | several | - | - | -
Flow_ar_li_ffa: inflow liver FFA | FFA (arterial blood) [arterial blood] → FFA (liver) [liver] | several | - | - | -
Flow_ar_sp_ffa: inflow spleen FFA | FFA (arterial blood) [arterial blood] → FFA (spleen) [spleen] | several | - | - | -
Flow_sp_li_ffa: outflow spleen FFA | FFA (spleen) [spleen] → FFA (liver) [liver] | several | - | - | -
Flow_ar_mu_ffa: inflow muscle FFA | FFA (arterial blood) [arterial blood] → FFA (muscle) [muscle] | several | - | - | -
Flow_mu_ve_ffa: outflow muscle FFA | FFA (muscle) [muscle] → FFA (venous blood) [venous blood] | several | - | - | -
Flow_ar_pa_ffa: inflow pancras FFA | FFA (arterial blood) [arterial blood] → FFA (pancreas) [pancreas] | several | - | - | -
Flow_pa_ve_ffa: outflow pancras FFA | FFA (pancreas) [pancreas] → FFA (venous blood) [venous blood] | several | - | - | -
RenalClearance_ins: clearance insulin (kidney) | insulin (kidney) [kidney] → insulin (urine) [urine] | several | - | - | -
Flow_ve_lu_ins: inflow lung insulin | insulin (venous blood) [venous blood] → insulin (lung) [lung] | several | - | - | -
Flow_lu_ar_ins: outflow lung insulin | insulin (lung) [lung] → insulin (arterial blood) [arterial blood] | several | - | - | -
Flow_ar_re_ins: inflow rest insulin | insulin (arterial blood) [arterial blood] → insulin (rest) [rest of body] | several | - | - | -
Flow_re_ve_ins: outflow lung insulin | insulin (rest) [rest of body] → insulin (venous blood) [venous blood] | several | - | - | -
Flow_ar_ad_ins: inflow adipose insulin | insulin (arterial blood) [arterial blood] → insulin (adipose) [adipose] | several | - | - | -
Flow_ad_ve_ins: outflow adipose insulin | insulin (adipose) [adipose] → insulin (venous blood) [venous blood] | several | - | - | -
Flow_ar_br_ins: inflow brain insulin | insulin (arterial blood) [arterial blood] → insulin (brain) [brain] | several | - | - | -
Flow_br_ve_ins: outflow brain insulin | insulin (brain) [brain] → insulin (venous blood) [venous blood] | several | - | - | -
Flow_ar_gu_ins: inflow gut insulin | insulin (arterial blood) [arterial blood] → insulin (gut) [gut] | several | - | - | -
Flow_gu_li_ins: outflow gut insulin | insulin (gut) [gut] → insulin (liver) [liver] | several | - | - | -
Flow_li_ve_ins: outflow liver insulin | insulin (liver) [liver] → insulin (venous blood) [venous blood] | several | - | - | -
Flow_ar_he_ins: inflow heart insulin | insulin (arterial blood) [arterial blood] → insulin (heart) [heart] | several | - | - | -
Flow_he_ve_ins: outflow heart insulin | insulin (heart) [heart] → insulin (venous blood) [venous blood] | several | - | - | -
Flow_ar_ki_ins: inflow kidney insulin | insulin (arterial blood) [arterial blood] → insulin (kidney) [kidney] | several | - | - | -
Flow_ki_ve_ins: outflow kidney insulin | insulin (kidney) [kidney] → insulin (venous blood) [venous blood] | several | - | - | -
Flow_ar_li_ins: inflow liver insulin | insulin (arterial blood) [arterial blood] → insulin (liver) [liver] | several | - | - | -
Flow_ar_sp_ins: inflow spleen insulin | insulin (arterial blood) [arterial blood] → insulin (spleen) [spleen] | several | - | - | -
Flow_sp_li_ins: outflow spleen insulin | insulin (spleen) [spleen] → insulin (liver) [liver] | several | - | - | -
Flow_ar_mu_ins: inflow muscle insulin | insulin (arterial blood) [arterial blood] → insulin (muscle) [muscle] | several | - | - | -
Flow_mu_ve_ins: outflow muscle insulin | insulin (muscle) [muscle] → insulin (venous blood) [venous blood] | several | - | - | -
Flow_ar_pa_ins: inflow pancras insulin | insulin (arterial blood) [arterial blood] → insulin (pancreas) [pancreas] | several | - | - | -
Flow_pa_ve_ins: outflow pancras insulin | insulin (pancreas) [pancreas] → insulin (venous blood) [venous blood] | several | - | - | -
RenalClearance_glu: clearance glucagon (kidney) | glucagon (kidney) [kidney] → glucagon (urine) [urine] | several | - | - | -
Flow_ve_lu_glu: inflow lung glucagon | glucagon (venous blood) [venous blood] → glucagon (lung) [lung] | several | - | - | -
Flow_lu_ar_glu: outflow lung glucagon | glucagon (lung) [lung] → glucagon (arterial blood) [arterial blood] | several | - | - | -
Flow_ar_re_glu: inflow rest glucagon | glucagon (arterial blood) [arterial blood] → glucagon (rest) [rest of body] | several | - | - | -
Flow_re_ve_glu: outflow lung glucagon | glucagon (rest) [rest of body] → glucagon (venous blood) [venous blood] | several | - | - | -
Flow_ar_ad_glu: inflow adipose glucagon | glucagon (arterial blood) [arterial blood] → glucagon (adipose) [adipose] | several | - | - | -
Flow_ad_ve_glu: outflow adipose glucagon | glucagon (adipose) [adipose] → glucagon (venous blood) [venous blood] | several | - | - | -
Flow_ar_br_glu: inflow brain glucagon | glucagon (arterial blood) [arterial blood] → glucagon (brain) [brain] | several | - | - | -
Flow_br_ve_glu: outflow brain glucagon | glucagon (brain) [brain] → glucagon (venous blood) [venous blood] | several | - | - | -
Flow_ar_gu_glu: inflow gut glucagon | glucagon (arterial blood) [arterial blood] → glucagon (gut) [gut] | several | - | - | -
Flow_gu_li_glu: outflow gut glucagon | glucagon (gut) [gut] → glucagon (liver) [liver] | several | - | - | -
Flow_li_ve_glu: outflow liver glucagon | glucagon (liver) [liver] → glucagon (venous blood) [venous blood] | several | - | - | -
Flow_ar_he_glu: inflow heart glucagon | glucagon (arterial blood) [arterial blood] → glucagon (heart) [heart] | several | - | - | -
Flow_he_ve_glu: outflow heart glucagon | glucagon (heart) [heart] → glucagon (venous blood) [venous blood] | several | - | - | -
Flow_ar_ki_glu: inflow kidney glucagon | glucagon (arterial blood) [arterial blood] → glucagon (kidney) [kidney] | several | - | - | -
Flow_ki_ve_glu: outflow kidney glucagon | glucagon (kidney) [kidney] → glucagon (venous blood) [venous blood] | several | - | - | -
Flow_ar_li_glu: inflow liver glucagon | glucagon (arterial blood) [arterial blood] → glucagon (liver) [liver] | several | - | - | -
Flow_ar_sp_glu: inflow spleen glucagon | glucagon (arterial blood) [arterial blood] → glucagon (spleen) [spleen] | several | - | - | -
Flow_sp_li_glu: outflow spleen glucagon | glucagon (spleen) [spleen] → glucagon (liver) [liver] | several | - | - | -
Flow_ar_mu_glu: inflow muscle glucagon | glucagon (arterial blood) [arterial blood] → glucagon (muscle) [muscle] | several | - | - | -
Flow_mu_ve_glu: outflow muscle glucagon | glucagon (muscle) [muscle] → glucagon (venous blood) [venous blood] | several | - | - | -
Flow_ar_pa_glu: inflow pancras glucagon | glucagon (arterial blood) [arterial blood] → glucagon (pancreas) [pancreas] | several | - | - | -
Flow_pa_ve_glu: outflow pancras glucagon | glucagon (pancreas) [pancreas] → glucagon (venous blood) [venous blood] | several | - | - | -